bin_6.draft (msysbio/microbetag): Arginine and proline metabolism
Organism: an organism or community that the file does not name
24 reactions and 36 genes.
The model file names no subsystems; reactions are grouped by the subsystem or pathway that their identifiers have in BiGG, VMH, KEGG or MetaCyc, so a group may be only a fragment of its pathway.

reaction | equation | compartment | EC | gene rule | PMID
rxn02360_c0: trans-4-Hydroxy-L-proline 2-epimerase | trans-4-Hydroxy-L-proline ⇌ cis-4-Hydroxy-D-proline | cytosol | 5.1.1.8 | bin_6.peg.3636 | -
rxn02090_c0: Creatinine iminohydrolase | H2O + H+ + Creatinine ⇌ NH3 + N-Methylhydantoin | cytosol | 3.5.4.1, 3.5.4.21 | bin_6.peg.342 or bin_6.peg.4229 | -
rxn02281_c0: N-Methylimidazolidine-2,4-dione amidohydrolase (ATP-hydrolysing) | 2 H2O + ATP + N-Methylhydantoin → ADP + Phosphate + 2 H+ + N-Carbamoylsarcosine | cytosol | 3.5.2.14 | bin_6.peg.2180 or bin_6.peg.2372 or bin_6.peg.2371 or bin_6.peg.2179 | -
rxn01635_c0: 1-Pyrroline-4-hydroxy-2-carboxylate aminohydrolase (decyclizing) | NH3 + 2,5-Dioxopentanoate → H2O + H+ + 1-Pyrroline-4-hydroxy-2-carboxylate | cytosol | 3.5.4.22 | bin_6.peg.2364 or bin_6.peg.2172 or bin_6.peg.2189 | -
rxn01637_c0: N2-Acetyl-L-ornithine:2-oxoglutarate aminotransferase | 2-Oxoglutarate + N-Acetylornithine ⇌ L-Glutamate + 2-Acetamido-5-oxopentanoate | cytosol | 2.6.1.11 | bin_6.peg.4762 | -
rxn00179_c0: ATP:L-glutamate 5-phosphotransferase | ATP + L-Glutamate → ADP + L-Glutamyl 5-phosphate | cytosol | 2.7.2.11 | bin_6.peg.5582 | -
rxn02373_c0: L-glutamate-5-semialdehyde:NADP+ 5-oxidoreductase (phosphorylating) | NADPH + H+ + L-Glutamyl 5-phosphate → NADP + Phosphate + L-Glutamate5-semialdehyde | cytosol | 1.2.1.41 | bin_6.peg.5583 | -
rxn00183_c0: L-Glutamate 5-semialdehyde:NAD+ oxidoreductase | H2O + NAD + L-Glutamate5-semialdehyde → NADH + L-Glutamate + 2 H+ | cytosol | 1.2.1.88, 1.5.1.12 | bin_6.peg.1391 | -
rxn00192_c0: Acetyl-CoA:L-glutamate N-acetyltransferase | Acetyl-CoA + L-Glutamate → CoA + H+ + N-Acetyl-L-glutamate | cytosol | 2.3.1.1 | bin_6.peg.2759 or bin_6.peg.3082 or bin_6.peg.251 or bin_6.peg.1306 or bin_6.peg.2229 or bin_6.peg.2389 or bin_6.peg.2765 or bin_6.peg.5282 | -
rxn01636_c0: N2-Acetyl-L-ornithine:L-glutamate N-acetyltransferase | L-Glutamate + N-Acetylornithine ⇌ Ornithine + N-Acetyl-L-glutamate | cytosol | 2.3.1.35 | bin_6.peg.5282 | -
rxn00471_c0: L-ornithine ammonia-lyase (cyclizing; L-proline-forming) | Ornithine → NH3 + L-Proline | cytosol | 4.3.1.12 | bin_6.peg.810 | -
rxn09188_c0: Proline dehydrogenase | FAD + L-Proline ⇌ FADH2 + 1-Pyrroline-5-carboxylate | cytosol | 1.5.99.8 | bin_6.peg.1391 | -
rxn00931_c0: L-Proline:NADP+ 5-oxidoreductase | NADP + L-Proline ⇌ NADPH + 2 H+ + 1-Pyrroline-5-carboxylate | cytosol | 1.5.1.2 | bin_6.peg.1192 | -
rxn00929_c0: L-Proline:NAD+ 5-oxidoreductase | NAD + L-Proline ⇌ NADH + 2 H+ + 1-Pyrroline-5-carboxylate | cytosol | 1.5.1.2 | bin_6.peg.1192 | -
rxn00469_c0: N2-Acetyl-L-ornithine amidohydrolase | H2O + N-Acetylornithine ⇌ Acetate + Ornithine | cytosol | 3.5.1.14, 3.5.1.16 | bin_6.peg.1772 | -
rxn15972_c0: N-acetyl-L-citrulline amidohydrolase | H2O + N-Acetyl-L-citrulline ⇌ Acetate + Citrulline | cytosol | 3.5.1.16 | bin_6.peg.1772 | -
rxn01019_c0: Carbamoyl-phosphate:L-ornithine carbamoyltransferase | Ornithine + Carbamoylphosphate → Phosphate + H+ + Citrulline | cytosol | 2.1.3.3 | bin_6.peg.4761 | -
rxn01917_c0: ATP:N-acetyl-L-glutamate 5-phosphotransferase | ATP + N-Acetyl-L-glutamate ⇌ ADP + n-acetylglutamyl-phosphate | cytosol | 2.7.2.8 | bin_6.peg.2882 or bin_6.peg.3402 | -
rxn02465_c0: N-acetyl-L-glutamate-5-semialdehyde:NADP+ 5-oxidoreductase (phosphrylating) | NADPH + H+ + n-acetylglutamyl-phosphate → NADP + Phosphate + 2-Acetamido-5-oxopentanoate | cytosol | 1.2.1.38 | bin_6.peg.2874 | -
rxn02374_c0: L-glutamate 5-semialdehyde dehydratase (spontaneous) | L-Glutamate5-semialdehyde → H2O + H+ + 1-Pyrroline-5-carboxylate | cytosol | - | - | -
rxn00394_c0: L-Arginine amidinohydrolase | H2O + L-Arginine → Ornithine + Urea | cytosol | 3.5.3.1 | bin_6.peg.809 | -
rxn01459_c0: 4-Aminobutyraldehyde:NAD+ oxidoreductase | H2O + NADP + 4-Aminobutanal → NADPH + 2 H+ + GABA | cytosol | 1.2.1.3 | bin_6.peg.4781 or bin_6.peg.186 or bin_6.peg.3461 | -
rxn01851_c0: 4-aminobutanal:NAD+ 1-oxidoreductase | H2O + NAD + 4-Aminobutanal → NADH + 2 H+ + GABA | cytosol | 1.2.1.-, 1.2.1.19, 1.2.1.3 | bin_6.peg.1334 or bin_6.peg.4781 or bin_6.peg.186 or bin_6.peg.3461 | -
rxn00002_c0: Urea-1-carboxylate amidohydrolase | H2O + 3 H+ + Allophanate → 2 CO2 + 2 NH3 | cytosol | 3.5.1.54 | bin_6.peg.2142 or bin_6.peg.93 | -